Generated from BioCyc Pathway/Genome Database (Guilouf/Stage_IRISA): GLUCOSE1PMETAB-PWY-1
Organism: Bacillus subtilis subsp. subtilis str. 168
3 reactions and 1 gene.

reaction | equation | compartment | EC | gene rule | PMID
GLUCOSE-1-PHOSPHAT-RXN: D-Glucose-1-phosphate phosphohydrolase | H2O + alpha-D-glucopyranose 1-phosphate -> phosphate + D-glucopyranose | CCO-CYTOSOL | 3.1.3.10 | - | -
GLUCOSE-1-DEHYDROGENASE-RXN: beta-D-Glucose:NAD+ 1-oxoreductase | D-glucopyranose + NAD(P)+ -> D-glucono-1,5-lactone + NAD(P)H + H+ | CCO-CYTOSOL | 1.1.1.47 | gdh [BSU03930] | -
GLUCONOLACT-RXN: D-Glucono-1,5-lactone lactonohydrolase | D-glucono-1,5-lactone + H2O -> H+ + D-gluconate | CCO-CYTOSOL | 3.1.1.17 | - | -